A KEGG organism pathway
Organism: Marivivens sp. LCG002 (Prokaryotes > Bacteria > Alphaproteobacteria > Marivivens)
The steps and any description are KEGG's general ones. This genome's genes are matched to them by orthology.

Genes:
- recJ (QQG91_03705): (GenBank) single-stranded-DNA-specific exonuclease RecJ [K07462; EC 3.1.-.-]
- ssb (QQG91_06935): (GenBank) single-stranded DNA-binding protein [K03111]
- recF (QQG91_00015): (GenBank) DNA replication/repair protein RecF [K03629]
- recO (QQG91_00975): (GenBank) DNA repair protein RecO [K03584]
- recR (QQG91_12670): (GenBank) recombination mediator RecR [K06187]
- recA (QQG91_07115): (GenBank) recombinase RecA [K03553]
- polA (QQG91_01435): (GenBank) DNA polymerase I [K02335; EC 2.7.7.7]
- ruvA (QQG91_11700): (GenBank) Holliday junction branch migration protein RuvA [K03550]
- ruvB (QQG91_11695): (GenBank) Holliday junction branch migration DNA helicase RuvB [K03551; EC 5.6.2.4]
- ruvC (QQG91_11705): (GenBank) crossover junction endodeoxyribonuclease RuvC [K01159; EC 3.1.21.10]
- recG (QQG91_06265): (GenBank) ATP-dependent DNA helicase RecG [K03655; EC 5.6.2.4]
- dnaE (QQG91_10795): (GenBank) DNA polymerase III subunit alpha [K02337; EC 2.7.7.7]
- dnaN (QQG91_00010): (GenBank) DNA polymerase III subunit beta [K02338; EC 2.7.7.7]
- QQG91_12660: DNA polymerase III subunit gamma/tau [K02343; EC 2.7.7.7]
- QQG91_13475: DNA polymerase III subunit delta [K02340; EC 2.7.7.7]
- QQG91_09250: DNA polymerase III subunit delta' [K02341; EC 2.7.7.7]
- dnaQ (QQG91_14190): (GenBank) DNA polymerase III subunit epsilon [K02342; EC 2.7.7.7]
- QQG91_15545: 3'-5' exonuclease [K02342; EC 2.7.7.7]
- QQG91_05480: DNA polymerase III subunit chi [K02339; EC 2.7.7.7]
- QQG91_11730: primosomal protein N' [K04066; EC 5.6.2.4]

This pathway is Homologous recombination - Marivivens sp. LCG002.
KEGG pathway malc03440
Class: Genetic Information Processing > Replication and repair

Homologous recombination (HR) is essential for the accurate repair of DNA double-strand breaks (DSBs), potentially lethal lesions. HR takes place in the late S-G2 phase of the cell cycle and involves the generation of a single-stranded region of DNA, followed by strand invasion, formation of a Holliday junction, DNA synthesis using the intact strand as a template, branch migration and resolution. It is investigated that RecA/Rad51 family proteins play a central role. The breast cancer susceptibility protein Brca2 and the RecQ helicase BLM (Bloom syndrome mutated) are tumor suppressors that maintain genome integrity, at least in part, through HR.
